One subsystem of KBase model GCF_000225465.1, a genome-scale metabolic model of Buchnera aphidicola str. Ua (Uroleucon ambrosiae): 9 reactions and 6 genes.
The model file names no subsystems; reactions are grouped by the subsystem or pathway that their identifiers have in BiGG, VMH, KEGG or MetaCyc, so a group may be only a fragment of its pathway.

reaction | equation | compartment | EC | gene rule | PMID
D-ribulose 5-phosphate formate-lyase (L-3,4-dihydroxybutan-2-one 4-phosphate-forming) | D-Ribulose5-phosphate → Formate + H+ + 3-4-dihydroxy-2-butanone4-phosphate | cytosol | 4.1.99.12 | BUAMB_RS00280 and BUAMB_RS01265 | -
5-amino-6-(D-ribitylamino)uracil butanedionetransferase | 4--1-D-Ribitylamino-5-aminouracil + 3-4-dihydroxy-2-butanone4-phosphate ⇌ 2 H2O + Phosphate + H+ + 6-7-Dimethyl-8--1-D-ribityllumazine | cytosol | 2.5.1.78 | BUAMB_RS02165 | -
6,7-Dimethyl-8-(1-D-ribityl)lumazine:6,7-dimethyl-8-(1-D-ribityl)lumazine 2,3-butanediyltransferase | H+ + 2 6-7-Dimethyl-8--1-D-ribityllumazine → Riboflavin + 4--1-D-Ribitylamino-5-aminouracil | cytosol | 2.5.1.9 | BUAMB_RS00540 | -
ATP:riboflavin 5'-phosphotransferase | ATP + Riboflavin → ADP + FMN + H+ | cytosol | 2.7.1.26 | - | -
ATP:FMN adenylyltransferase | ATP + FMN → PPi + FAD | cytosol | 2.7.7.2 | - | -
GTP 7,8-8,9-dihydrolase (diphosphate-forming) | 3 H2O + GTP → PPi + Formate + 3 H+ + 2,5-Diamino-6-(5'-phosphoribosylamino)-4-pyrimidineone | cytosol | 3.5.4.25 | BUAMB_RS01265 | -
2,5-Diamino-6-hydroxy-4-(5-phosphoribosylamino)-pyrimidine 2-aminohydrolase | H2O + H+ + 2,5-Diamino-6-(5'-phosphoribosylamino)-4-pyrimidineone → NH3 + 5-Amino-6--5-phosphoribosylaminouracil | cytosol | 3.5.4.26 | BUAMB_RS02170 and BUAMB_RS02175 | -
5-amino-6-(5-phosphoribitylamino)uracil:NADP+ 1'-oxidoreductase | NADP + 5-Amino-6--5-phosphoribitylaminouracil ⇌ NADPH + H+ + 5-Amino-6--5-phosphoribosylaminouracil | cytosol | 1.1.1.193 | BUAMB_RS02170 and BUAMB_RS02175 | -
pyrimidine phosphatase | H2O + 5-Amino-6--5-phosphoribitylaminouracil → Phosphate + 4--1-D-Ribitylamino-5-aminouracil | cytosol | 3.1.3.-, 3.1.3.104 | - | -

Subsystem: Riboflavin metabolism